AGORA 1.03 Streptococcus sp. I-P16: Nucleotide salvage pathway
Organism: Streptococcus sp. I-P16
4 reactions and 4 genes.

1. Adenine Phosphoribosyltransferase, EC 2.4.2.7, 2.4.2.8
   Adenine + 5-Phospho-alpha-D-ribose 1-diphosphate → AMP + Diphosphate  (cytosol)
   Genes: 1156433.4.peg.644

2. Guanine Phosphoribosyltransferase, EC 2.4.2.22, 2.4.2.7, 2.4.2.8
   Guanine + 5-Phospho-alpha-D-ribose 1-diphosphate → GMP + Diphosphate  (cytosol)
   Genes: 1156433.4.peg.1831

3. Hypoxanthine Phosphoribosyltransferase (Hypoxanthine), EC 2.4.2.8
   Hypoxanthine + 5-Phospho-alpha-D-ribose 1-diphosphate → IMP + Diphosphate  (cytosol)
   Genes: 1156433.4.peg.1831

4. uracil phosphoribosyltransferase, EC 2.4.2.9
   5-Phospho-alpha-D-ribose 1-diphosphate + uracil → Diphosphate + UMP  (cytosol)
   Genes: (1156433.4.peg.897 or 1156433.4.peg.1308) and 1156433.4.peg.897

Genes: 1156433.4.peg.644, 1156433.4.peg.1831, 1156433.4.peg.897, 1156433.4.peg.1308